One subsystem of AGORA2 Staphylococcus aureus M1462, a genome-scale metabolic model of Staphylococcus aureus M1462, version 2.01: 3 reactions and 2 genes.

1. 6, 7-Dihydropteridine Reductase, EC 1.5.1.34
   6,7-dihydrobiopterin + H+ + NADH → NAD+ + 5,6,7,8-tetrahydrobiopterin  (cytosol)
   Genes: U99_RS16600
   MetaNetX MNXR97436

2. GTP Cyclohydrolase I, EC 3.5.4.16
   GTP + H2O → 7,8-dihydroneopterin 3-triphosphate(4-) + Formate + H+  (cytosol)
   Genes: 1158495.3.521_2.peg
   Rhea 17476; KEGG R00424; MetaNetX MNXR100453

3. NADPH:6, 7-Dihydropteridine Oxidoreductase Ec:1.5.1.34
   6,7-dihydrobiopterin + H+ + NADPH → NADP+ + 5,6,7,8-tetrahydrobiopterin  (cytosol)
   Genes: U99_RS16600
   MetaNetX MNXR105334

Subsystem: Tetrahydrobiopterin metabolism